A KEGG organism pathway
Organism: Gluconobacter oxydans 621H (Prokaryotes > Bacteria > Alphaproteobacteria > Gluconobacter)
The steps and any description are KEGG's general ones. This genome's genes are matched to them by orthology.

Reactions:
Succinate semialdehyde => Succinate. Succinate semialdehyde + NAD+ + H2O <=> Succinate + NADH + H+ (R00713, EC 1.2.1.16). Catalysed by succinate-semialdehyde dehydrogenase / glutarate-semialdehyde dehydrogenase: GOX0499, GOX1122.
Succinate semialdehyde => Succinate. Succinate semialdehyde + NADP+ + H2O <=> Succinate + NADPH + H+ (R00714, EC 1.2.1.16, 1.2.1.79). Catalysed by succinate-semialdehyde dehydrogenase / glutarate-semialdehyde dehydrogenase: GOX0499, GOX1122.
L-Glutamate <=> Ammonia + 2-Oxoglutarate. L-Glutamate + NADP+ + H2O <=> 2-Oxoglutarate + Ammonia + NADPH + H+ (R00248, EC 1.4.1.13). Catalysed by glutamate synthase (NADPH) large chain: GOX1852; glutamate synthase (NADPH) small chain: GOX1851.
L-Glutamine + 2-Oxoglutarate => L-Glutamate. 2 L-Glutamate + NADP+ <=> L-Glutamine + 2-Oxoglutarate + NADPH + H+ (R00114, EC 1.4.1.13). Catalysed by glutamate synthase (NADPH) large chain: GOX1852; glutamate synthase (NADPH) small chain: GOX1851.
L-Glutamate => L-Glutamine. ATP + L-Glutamate + Ammonia <=> ADP + Orthophosphate + L-Glutamine (R00253, EC 6.3.1.2). Catalysed by glutamine synthetase: GOX1101.
L-Glutamine => Ammonia + L-Glutamate. L-Glutamine + H2O <=> L-Glutamate + Ammonia (R00256, EC 3.5.1.2, 6.3.5.5). Catalysed by glutaminase: GOX2066; carbamoyl-phosphate synthase large subunit: GOX0322; carbamoyl-phosphate synthase small subunit: GOX0321; phosphoribosylformylglycinamidine synthase subunit PurQ / glutaminase: GOX2303.
L-Glutamine => Carbamoyl phosphate. 2 ATP + L-Glutamine + HCO3- + H2O <=> 2 ADP + Orthophosphate + L-Glutamate + Carbamoyl phosphate (R00575, EC 6.3.5.5). Catalysed by carbamoyl-phosphate synthase large subunit: GOX0322; carbamoyl-phosphate synthase small subunit: GOX0321.
L-Glutamine => D-Glucosamine 6-phosphate. L-Glutamine + D-Fructose 6-phosphate <=> L-Glutamate + D-Glucosamine 6-phosphate (R00768, EC 2.6.1.16). Catalysed by glutamine---fructose-6-phosphate transaminase (isomerizing): GOX0007.
L-Glutamine => 5-Phosphoribosylamine. 5-Phosphoribosylamine + Diphosphate + L-Glutamate <=> L-Glutamine + 5-Phospho-alpha-D-ribose 1-diphosphate + H2O (R01072, EC 2.4.2.14). Catalysed by amidophosphoribosyltransferase: GOX1640.
(S)-1-Pyrroline-5-carboxylate <=> L-Glutamate. (S)-1-Pyrroline-5-carboxylate + NAD+ + 2 H2O <=> L-Glutamate + NADH + H+ (R00707, EC 1.2.1.88). Catalysed by RHH-type transcriptional regulator, proline utilization regulon repressor / proline dehydrogenase / delta 1-pyrroline-5-carboxylate dehydrogenase: GOX2117.
(S)-1-Pyrroline-5-carboxylate <=> L-Glutamate. (S)-1-Pyrroline-5-carboxylate + NADP+ + 2 H2O <=> L-Glutamate + NADPH + H+ (R00708, EC 1.2.1.88). Catalysed by RHH-type transcriptional regulator, proline utilization regulon repressor / proline dehydrogenase / delta 1-pyrroline-5-carboxylate dehydrogenase: GOX2117.
L-Aspartate <=> Oxaloacetate. L-Aspartate + 2-Oxoglutarate <=> Oxaloacetate + L-Glutamate (R00355, EC 2.6.1.1). Catalysed by aspartate aminotransferase: GOX0190, GOX0189.
L-Aspartate <=> L-Asparagine. ATP + L-Aspartate + L-Glutamine + H2O <=> AMP + Diphosphate + L-Asparagine + L-Glutamate (R00578, EC 6.3.5.4). Catalysed by asparagine synthase (glutamine-hydrolysing): GOX1964.
L-Aspartate => N6-(1,2-Dicarboxyethyl)-AMP. GTP + IMP + L-Aspartate <=> GDP + Orthophosphate + N6-(1,2-Dicarboxyethyl)-AMP (R01135, EC 6.3.4.4). Catalysed by adenylosuccinate synthase: GOX1448.
N6-(1,2-Dicarboxyethyl)-AMP => Fumarate. N6-(1,2-Dicarboxyethyl)-AMP <=> Fumarate + AMP (R01083, EC 4.3.2.2). Catalysed by adenylosuccinate lyase: GOX2299.
L-Aspartate => N-Carbamoyl-L-aspartate. Carbamoyl phosphate + L-Aspartate <=> Orthophosphate + N-Carbamoyl-L-aspartate (R01397, EC 2.1.3.2). Catalysed by aspartate carbamoyltransferase catalytic subunit: GOX1267.
L-Aspartate => N-(L-Arginino)succinate. ATP + L-Citrulline + L-Aspartate <=> AMP + Diphosphate + N-(L-Arginino)succinate (R01954, EC 6.3.4.5). Catalysed by argininosuccinate synthase: GOX0255.
N-(L-Arginino)succinate => Fumarate. N-(L-Arginino)succinate <=> Fumarate + L-Arginine (R01086, EC 4.3.2.1). Catalysed by argininosuccinate lyase: GOX1955.

Compounds on the reference map, across all species:
Ammonia; Pyruvate; L-Glutamate; 2-Oxoglutarate; Oxaloacetate; L-Alanine; Succinate; L-Aspartate; L-Glutamine; Fumarate; L-Asparagine; Citrate; Carbamoyl phosphate; Succinate semialdehyde; 4-Aminobutanoate; D-Glucosamine 6-phosphate; D-Aspartate; N-Carbamoyl-L-aspartate; 2-Oxoglutaramate; N-Acetyl-L-aspartate; 2-Oxosuccinamate; 5-Phosphoribosylamine; N-(L-Arginino)succinate; N6-(1,2-Dicarboxyethyl)-AMP; (S)-1-Pyrroline-5-carboxylate; N-Acetylaspartylglutamate; beta-Citryl-L-glutamate; N-Acetylaspartylglutamylglutamate

This pathway is Alanine, aspartate and glutamate metabolism - Gluconobacter oxydans 621H.
KEGG pathway gox00250
Class: Metabolism > Amino acid metabolism
